Butanoate metabolism in Butyricicoccus sp. N15.MGS-46
Subsystem of 1828555.0 (lanl/friendlyNets), a genome-scale metabolic model of Butyricicoccus sp. N15.MGS-46. It holds 3 reactions and 5 genes.
The model file names no subsystems; reactions are grouped by the subsystem or pathway that their identifiers have in BiGG, VMH, KEGG or MetaCyc, so a group may be only a fragment of its pathway.

1. rxn02527, EC 1.1.1.-
   Butanal + NADH + H+ <=> n-Butanol + NAD  (cytosol)
   Genes: WP_118477994.1

2. Acetoacetate:CoA ligase (AMP-forming), EC 6.2.1.16
   Acetoacetate + ATP + CoA => PPi + AMP + H+ + Acetoacetyl-CoA  (cytosol)
   Genes: WP_270477556.1 or WP_199667359.1

3. Vinylacetyl-CoA delta3-delta2-isomerase, EC 5.3.3.3
   3-Butenoyl-CoA <=> Crotonyl-CoA  (cytosol)
   Genes: WP_118479034.1 or WP_270477931.1